TBepi2754_SEED_model (joshamilton/Hamilton_acI_2017): Lysine biosynthesis
Organism: an organism or community that the file does not name
5 reactions and 4 genes.
The model file names no subsystems; reactions are grouped by the subsystem or pathway that their identifiers have in BiGG, VMH, KEGG or MetaCyc, so a group may be only a fragment of its pathway.

- LL-2,6-Diaminopimelate <=> meso-2,6-Diaminopimelate in the cytosol_0. LL-2,6-Diaminoheptanedioate 2-epimerase (EC 5.1.1.7), encoded by TBepi2754_CDS_2111.
- ATP + UDP-N-acetylmuramoyl-L-alanyl-D-glutamate + meso-2,6-Diaminopimelate => H+ + Phosphate + UDP-N-acetylmuramoyl-L-alanyl-D-gamma-glutamyl-meso-2-6-diaminopimelate + ADP in the cytosol_0. UDP-N-acetylmuramoyl-L-alanyl-D-glutamate:meso-2,6- (EC 6.3.2.13), encoded by TBepi2754_CDS_2013.
- H+ + meso-2,6-Diaminopimelate => CO2 + L-Lysine in the cytosol_0. meso-2,6-Diaminoheptanedioate carboxy-lyase (EC 4.1.1.20), encoded by TBepi2754_CDS_2142.
- CoA + N-Succinyl-L-2-amino-6-oxopimelate => Succinyl-CoA + H2O + tetrahydrodipicolinate in the cytosol_0. Succinyl-CoA:2,3,4,5-tetrahydropyridine-2,6-dicarboxylate (EC 2.3.1.117), encoded by TBepi2754_CDS_1600.
- L-2-Amino-6-oxopimelate => H+ + H2O + tetrahydrodipicolinate in the cytosol_0. rxn03012 (EC 3.5.99.-), encoded by unknown gene.